Path2Models BMID000000142672: Chlorocyclohexane and chlorobenzene degradation
Organism: Sinorhizobium meliloti Rm41
8 reactions and 6 genes.
The model assigns no subsystems; reactions are grouped by the KEGG pathway of their KEGG reaction, so a group may be only a fragment of its pathway. Arrows are two-way because the pipeline did not curate directions.

1. 4-carboxymethylenebut-2-en-4-olide lactonohydrolase (MNXR60298_i), EC 3.1.1.45
   H2O + trans-dienelactone ⇌ H(+) + maleylacetate  (intracellular)
   Genes: BN406_00419

2. 4-Carboxymethylenebut-2-en-4-olide lactonohydrolase (MNXR10798_i), EC 3.1.1.45
   H2O + 4-carboxylatomethylenebut-2-en-4-olide ⇌ H(+) + maleylacetate  (intracellular)
   Genes: BN406_00419

3. Chloroacetic acid halidohydrolase (MNXR9912_i), EC 3.8.1.10, 3.8.1.2, 3.8.1.3, 3.8.1.9
   H(+) + glycolate + Cl(-) ⇌ chloroacetate + H2O  (intracellular)
   Genes: BN406_00625 or BN406_04761 or BN406_04859

4. 4-carboxymethylenebut-2-en-4-olide lactonohydrolase (MNXR60296_i), EC 3.1.1.45
   H2O + 2,5-dichloro-trans-dienelactone ⇌ H(+) + 2,5-dichloro-4-oxohex-2-enedioate(2-)  (intracellular)
   Genes: BN406_00419

5. benzene,NADH:oxygene 1,2-oxidoreductase (MNXR7517_i), EC 1.14.12.3
   H(+) + NADH(2-) + benzene + dioxygen ⇌ cis-1,2-dihydrobenzene-1,2-diol + NAD(+)  (intracellular)
   Genes: BN406_02375 or BN406_06059

6. R05511 (MNXR16163_i), EC 3.1.1.45
   H2O + cis-2-chloro-4-carboxylatomethylenebut-2-en-1,4-olide ⇌ H(+) + 2-chloromaleylacetate  (intracellular)
   Genes: BN406_00419

7. Protoanemonin lactonohydrolase (MNXR41907_i), EC 3.1.1.45
   H2O + protoanemonin ⇌ H(+) + cis-Acetylacrylate  (intracellular)
   Genes: BN406_00419

8. 2,3,5-trichlorodienelactone lactonohydrolase (MNXR61046_i), EC 3.1.1.45
   H2O + 2,3,5-Trichlorodienelactone ⇌ H(+) + 2,3,5-trichloromaleylacetic acid  (intracellular)
   Genes: BN406_00419